One subsystem of Lactobacillus thailandensis DSM 22698 = JCM 13996 (Tjmoutinho/Lactobacillus), a genome-scale metabolic model of Lacticaseibacillus thailandensis DSM 22698 = JCM 13996: 14 reactions and 18 genes.
The model file names no subsystems; reactions are grouped by the subsystem or pathway that their identifiers have in BiGG, VMH, KEGG or MetaCyc, so a group may be only a fragment of its pathway.

reaction | equation | compartment | EC | gene rule | PMID
ATP:L-aspartate 4-phosphotransferase | ATP + L-Aspartate ⇌ ADP + 4-Phospho-L-aspartate | cytosol | 2.7.2.4 | 1423810_._3_._peg_._2292 | -
L-Aspartate-4-semialdehyde:NADP+ oxidoreductase (phosphorylating) | NADPH + H+ + 4-Phospho-L-aspartate → NADP + Phosphate + L-Aspartate4-semialdehyde | cytosol | 1.2.1.11 | 1423810_._3_._peg_._2306 or 1423810_._3_._peg_._2306 | -
L-Homoserine:NAD+ oxidoreductase | NAD + L-Homoserine ⇌ NADH + H+ + L-Aspartate4-semialdehyde | cytosol | 1.1.1.3 | 1423810_._3_._peg_._2285 or 1423810_._3_._peg_._2285 | -
L-Homoserine:NADP+ oxidoreductase | NADP + L-Homoserine ⇌ NADPH + H+ + L-Aspartate4-semialdehyde | cytosol | 1.1.1.3 | 1423810_._3_._peg_._2285 or 1423810_._3_._peg_._2285 | -
ATP:(R)-glycerate 3-phosphotransferase | ATP + Glycerate ⇌ ADP + H+ + 3-Phosphoglycerate | cytosol | 2.7.1.31 | 1423810_._3_._peg_._2512 | -
3-Phospho-D-glycerate:NAD+ 2-oxidoreductase | NAD + 3-Phosphoglycerate ⇌ NADH + H+ + 3-Phosphonooxypyruvate | cytosol | 1.1.1.95 | 1423810_._3_._peg_._1231 or 1423810_._3_._peg_._1232 or 1423810_._3_._peg_._1251 | -
rxn12191 | NADP + Choline ⇌ NADPH + H+ + Betaine aldehyde | cytosol | 1.1.1.-, 1.1.1.1 | 1423810_._3_._peg_._1644 or 1423810_._3_._peg_._2095 or 1423810_._3_._peg_._2096 or 1423810_._3_._peg_._2227 or 1423810_._3_._peg_._2228 | -
choline dehydrogenase | NAD + Choline ⇌ NADH + H+ + Betaine aldehyde | cytosol | 1.1.1.1 | 1423810_._3_._peg_._1644 or 1423810_._3_._peg_._2095 or 1423810_._3_._peg_._2096 or 1423810_._3_._peg_._2227 or 1423810_._3_._peg_._2228 | -
L-cystathionine cysteine-lyase (deaminating; 2-oxobutanoate-forming) | H2O + Cystathionine → NH3 + L-Cysteine + 2-Oxobutyrate | cytosol | 4.4.1.1 | 1423810_._3_._peg_._2287 | -
D-serine ammonia-lyase | D-Serine → NH3 + Pyruvate | cytosol | 4.3.1.18 | 1423810_._3_._peg_._1377 or 1423810_._3_._peg_._1378 | -
L-threonine acetaldehyde-lyase (glycine-forming) | L-Threonine ⇌ Glycine + Acetaldehyde | cytosol | 4.1.2.5 | 1423810_._3_._peg_._1903 | -
5,10-Methylenetetrahydrofolate:glycine hydroxymethyltransferase | H2O + Glycine + 5-10-Methylenetetrahydrofolate ⇌ L-Serine + Tetrahydrofolate | cytosol | 2.1.2.1 | 1423810_._3_._peg_._1749 | -
S-aminomethyldihydrolipoylprotein:(6S)-tetrahydrofolate aminomethyltransferase (ammonia-forming) | Tetrahydrofolate + S-Aminomethyldihydrolipoylprotein → NH3 + 5-10-Methylenetetrahydrofolate + Dihydrolipolprotein | cytosol | 2.1.2.10 | 1423810_._3_._peg_._2600 | -
S-Adenosyl-L-methionine:glycine N-methyltransferase | S-Adenosyl-homocysteine + H+ + Sarcosine → S-Adenosyl-L-methionine + Glycine | cytosol | 2.1.1.156, 2.1.1.162, 2.1.1.20 | - | -

Subsystem: Glycine, serine and threonine metabolism